2702.458 (emmamglass/bacterialvaginosis_interactions): Butanoate metabolism
Organism: Gardnerella vaginalis
4 reactions and 3 genes.
The model file names no subsystems; reactions are grouped by the subsystem or pathway that their identifiers have in BiGG, VMH, KEGG or MetaCyc, so a group may be only a fragment of its pathway.
The model names genes by KEGG entries, such as gvh:HMPREF9231_0570. These are probably homologs, not this organism's own genes.

- 4-Oxobutanoate + NADH + H+ <=> 4-Hydroxybutanoate + NAD in the cytosol. 4-Hydroxybutanoate:NAD+ oxidoreductase (EC 1.1.1.61, 1.2.1.16), encoded by gvh:HMPREF9231_0570.
- Butanal + NADH + H+ <=> n-Butanol + NAD in the cytosol. rxn02527 (EC 1.1.1.-), encoded by asx:CDL62_16360.
- NADPH + H+ + Butanal <=> NADP + n-Butanol in the cytosol. ENZRXN-201-RXN (EC 1.1.1.-), encoded by asx:CDL62_16360.
- NAD + CoA + Butanal <=> NADH + H+ + Butyryl-CoA in the cytosol. butanal dehydrogenase (EC 1.2.1.10, 1.2.1.57, 1.2.1.87), encoded by gvh:HMPREF9231_0240.

Genes: gvh:HMPREF9231_0570, asx:CDL62_16360, gvh:HMPREF9231_0240